One subsystem of Mada106 (Talon-Jost/SynCom), a genome-scale metabolic model of an organism or community that the file does not name: 13 reactions and 3 genes.

reaction | equation | compartment | EC | gene rule | PMID
Adenosine:phosphate alpha-D-ribosyltransferase | Phosphate + Adenosine <=> Adenine + Ribose 1-phosphate | cytosol | 2.4.2.1 | gnl_DSMZ_unitig_0_quiver_consensus_2342958_2343749 | -
Deoxyadenosine:orthophosphate ribosyltransferase | Phosphate + Deoxyadenosine <=> Adenine + deoxyribose-1-phosphate | cytosol | 2.4.2.1 | gnl_DSMZ_unitig_0_quiver_consensus_2342958_2343749 | -
Deoxyguanosine:orthophosphate ribosyltransferase | Phosphate + Deoxyguanosine <=> Guanine + deoxyribose-1-phosphate | cytosol | 2.4.2.2, 2.4.2.4 | gnl_DSMZ_unitig_0_quiver_consensus_2342958_2343749 or gnl_DSMZ_unitig_0_quiver_consensus_2350440_2349277 | -
guanosine:phosphate alpha-D-ribosyltransferase | Phosphate + Guanosine <=> Ribose 1-phosphate + Guanine | cytosol | 2.4.2.1 | gnl_DSMZ_unitig_0_quiver_consensus_2342958_2343749 | -
inosine:phosphate alpha-D-ribosyltransferase | Phosphate + Inosine <=> Ribose 1-phosphate + HYXN | cytosol | 2.4.2.1 | gnl_DSMZ_unitig_0_quiver_consensus_2342958_2343749 | -
Deoxyinosine:orthophosphate ribosyltransferase | Phosphate + Deoxyinosine <=> HYXN + deoxyribose-1-phosphate | cytosol | 2.4.2.2, 2.4.2.4 | gnl_DSMZ_unitig_0_quiver_consensus_2342958_2343749 or gnl_DSMZ_unitig_0_quiver_consensus_2350440_2349277 | -
deoxyuridine:orthophosphate 2-deoxy-D-ribosyltransferase | Phosphate + Deoxyuridine <=> Uracil + deoxyribose-1-phosphate | cytosol | 2.4.2.2, 2.4.2.4 | gnl_DSMZ_unitig_0_quiver_consensus_2342958_2343749 or gnl_DSMZ_unitig_0_quiver_consensus_2350440_2349277 | -
purine-nucleoside:phosphate ribosyltransferase | Phosphate + Nebularine <=> Ribose 1-phosphate + Purine | cytosol | 2.4.2.1 | gnl_DSMZ_unitig_0_quiver_consensus_2342958_2343749 | -
N-Ribosylnicotinamide:orthophosphate ribosyltransferase | Phosphate + N-Ribosylnicotinamide => H+ + Ribose 1-phosphate + Nicotinamide | cytosol | 2.4.2.1 | gnl_DSMZ_unitig_0_quiver_consensus_2342958_2343749 | -
Nicotinate D-ribonucleoside:orthophosphate ribosyltransferase | Phosphate + Nicotinate D-ribonucleoside => H+ + Ribose 1-phosphate + Niacin | cytosol | 2.4.2.1 | gnl_DSMZ_unitig_0_quiver_consensus_2342958_2343749 | -
Xanthosine:orthophosphate ribosyltransferase | Phosphate + Xanthosine => Ribose 1-phosphate + XAN | cytosol | 2.4.2.1 | gnl_DSMZ_unitig_0_quiver_consensus_2342958_2343749 | -
S-adenosyl-L-methionine:arsenite As-methyltransferase | S-Adenosyl-L-methionine + Arsenite <=> H+ + S-Adenosyl-homocysteine + Methylarsonate | cytosol | 2.1.1.137, 2.1.1.138 | gnl_DSMZ_unitig_0_quiver_consensus_2859261_2860070 | -
S-adenosyl-L-methionine:methylarsonite As-methyltransferase | S-Adenosyl-L-methionine + Methylarsonite <=> 2 H+ + S-Adenosyl-homocysteine + Cacodylate | cytosol | 2.1.1.137, 2.1.1.138 | gnl_DSMZ_unitig_0_quiver_consensus_2859261_2860070 | -

Genes: gnl_DSMZ_unitig_0_quiver_consensus_2342958_2343749, gnl_DSMZ_unitig_0_quiver_consensus_2350440_2349277, gnl_DSMZ_unitig_0_quiver_consensus_2859261_2860070

Subsystem: arsenic detoxification (mammals)